GCF_903181455.1 (pascalaldo/bigg_models_data): Glycine, serine and threonine metabolism
Organism: an organism or community that the file does not name
3 reactions and 2 genes.
The model file names no subsystems; reactions are grouped by the subsystem or pathway that their identifiers have in BiGG, VMH, KEGG or MetaCyc, so a group may be only a fragment of its pathway.

1. SERDA
   L-Serine => 2-aminoprop-2-enoate + H2O + H+  (cytosol)
   Genes: CLOINNGCF_903181455_11650

2. APDH
   2-aminoprop-2-enoate + H2O + H+ => Ammonium + Pyruvate  (cytosol)

3. Serine racemase, EC 5.1.1.10, 5.1.1.18
   L-Serine <=> D-Serine  (cytosol)
   Genes: CLOINNGCF_903181455_10065
   Rhea 10980, 10981; KEGG R00589; MetaNetX MNXR104348